# Metabolic pathways - Paenibacillus durus (part 7 of 7)
KEGG pathway pdu01100
Organism: Paenibacillus durus (Prokaryotes > Bacteria > Bacilli > Paenibacillus)
The steps and any description are KEGG's general ones. This genome's genes are matched to them by orthology.

[Further reactions]
  1,2-Diacyl-sn-glycerol <=> Phosphatidate. ATP + 1,2-Diacyl-sn-glycerol <=> ADP + Phosphatidate (R02240, EC 2.7.1.107). Catalysed by diacylglycerol kinase (ATP): PDUR_03795.
  1,2-Diacyl-sn-glycerol <=> 3-D-Glucosyl-1,2-diacylglycerol. UDP-glucose + 1,2-Diacyl-sn-glycerol <=> UDP + 3-D-Glucosyl-1,2-diacylglycerol (R02689, EC 2.4.1.315). Catalysed by processive 1,2-diacylglycerol beta-glucosyltransferase: PDUR_06180, PDUR_13910.
  3-D-Glucosyl-1,2-diacylglycerol <=> Diglucosyldiacylglycerol. 3-D-Glucosyl-1,2-diacylglycerol + UDP-glucose <=> Diglucosyldiacylglycerol + UDP (R04377, EC 2.4.1.315). Catalysed by processive 1,2-diacylglycerol beta-glucosyltransferase: PDUR_06180, PDUR_13910.
  N-Acetyl-D-glucosamine 6-phosphate <=> D-Glucosamine 6-phosphate. N-Acetyl-D-glucosamine 6-phosphate + H2O <=> D-Glucosamine 6-phosphate + Acetate (R02059, EC 3.5.1.25). Catalysed by N-acetylglucosamine-6-phosphate deacetylase: PDUR_21325.
  N-Acetyl-D-glucosamine 6-phosphate <=> N-Acetylmuramic acid 6-phosphate. (R)-Lactate + N-Acetyl-D-glucosamine 6-phosphate <=> N-Acetylmuramic acid 6-phosphate + H2O (R08555, EC 4.2.1.126). Catalysed by N-acetylmuramic acid 6-phosphate etherase: murQ (PDUR_08745).
  Lactosylceramide <=> Globotriaosylceramide. H2O + Globotriaosylceramide <=> D-Galactose + Lactosylceramide (R05961, EC 3.2.1.22). Catalysed by alpha-galactosidase: PDUR_13880; alpha-galactosidase: PDUR_04380.
  Ethanolamine <=> Acetaldehyde. Ethanolamine <=> Acetaldehyde + Ammonia (R00749, EC 4.3.1.7). Catalysed by ethanolamine ammonia-lyase large subunit: PDUR_04020; ethanolamine ammonia-lyase small subunit: PDUR_04025; ethanolamine utilization protein EutA: PDUR_04015.
  CDP-diacylglycerol <=> Phosphatidylglycerophosphate. CDP-diacylglycerol + sn-Glycerol 3-phosphate <=> CMP + Phosphatidylglycerophosphate (R01801, EC 2.7.8.5). Catalysed by CDP-diacylglycerol---glycerol-3-phosphate 3-phosphatidyltransferase: PDUR_16180.
  Cardiolipin <=> Phosphatidylglycerol. 2 Phosphatidylglycerol <=> Cardiolipin + Glycerol (R07390, EC 2.7.8.-). Catalysed by cardiolipin synthase A/B: PDUR_06220, PDUR_14745, PDUR_25555.
  D-Glucose 6-phosphate <=> D-Glucose. ATP + D-Glucose <=> ADP + D-Glucose 6-phosphate (R00299, EC 2.7.1.2). Catalysed by glucokinase: PDUR_00865.
  D-Glucose 6-phosphate <=> D-Fructose 6-phosphate (R00771, EC 5.3.1.9). Catalysed by glucose-6-phosphate isomerase: PDUR_07350.
  Glutathione disulfide <=> Glutathione. Hydrogen peroxide + 2 Glutathione <=> Glutathione disulfide + 2 H2O (R00274, EC 1.11.1.9). Catalysed by glutathione peroxidase: PDUR_07155.
  4-Carboxy-4-hydroxy-2-oxoadipate <=> Oxaloacetate. 4-Carboxy-4-hydroxy-2-oxoadipate <=> Oxaloacetate + Pyruvate (R00350, EC 4.1.3.17). Catalysed by 4-hydroxy-4-methyl-2-oxoglutarate aldolase: PDUR_04085.
  4-Hydroxy-2-oxoglutarate <=> Glyoxylate. 4-Hydroxy-2-oxoglutarate <=> Pyruvate + Glyoxylate (R00470, EC 4.1.3.42). Catalysed by 2-dehydro-3-deoxyphosphogluconate aldolase / (4S)-4-hydroxy-2-oxoglutarate aldolase: PDUR_26065.
  L-Asparagine <=> L-Aspartate. L-Asparagine + H2O <=> L-Aspartate + Ammonia (R00485, EC 3.5.1.1). Catalysed by L-asparaginase: PDUR_27065.
  L-Asparagine <=> L-Aspartate. ATP + L-Aspartate + L-Glutamine + H2O <=> AMP + Diphosphate + L-Asparagine + L-Glutamate (R00578, EC 6.3.5.4). Catalysed by asparagine synthase (glutamine-hydrolysing): PDUR_05210, PDUR_16080, PDUR_21065.
  ITP <=> IMP. ITP + H2O <=> IMP + Diphosphate (R00720, EC 3.6.1.66). Catalysed by XTP/dITP diphosphohydrolase: PDUR_21095.
  ITP <=> IDP. ATP + IDP <=> ADP + ITP (R00722, EC 2.7.4.6). Catalysed by nucleoside-diphosphate kinase: PDUR_17470.
  Ethanol <=> Acetaldehyde. Ethanol + NADP+ <=> Acetaldehyde + NADPH + H+ (R00746, EC 1.1.1.2). Catalysed by alcohol dehydrogenase (NADP+): PDUR_02615.
  Ethanol <=> Acetaldehyde. Ethanol + NAD+ <=> Acetaldehyde + NADH + H+ (R00754, EC 1.1.1.1). Catalysed by acetaldehyde dehydrogenase / alcohol dehydrogenase: PDUR_18575; alcohol dehydrogenase: PDUR_13275.
  Maltose 6'-phosphate <=> D-Glucose 6-phosphate. H2O + Maltose 6'-phosphate <=> D-Glucose + D-Glucose 6-phosphate (R00838, EC 3.2.1.122). Catalysed by maltose-6'-phosphate glucosidase: PDUR_21260.
  Dolichyl phosphate D-mannose <=> GDP-mannose + Dolichyl phosphate. GDP-mannose + Dolichyl phosphate <=> GDP + Dolichyl phosphate D-mannose (R01009, EC 2.4.1.83). Catalysed by dolichol-phosphate mannosyltransferase: PDUR_24835.
  ADP-ribose <=> D-Ribose 5-phosphate. ADP-ribose + H2O <=> AMP + D-Ribose 5-phosphate (R01054, EC 3.6.1.13, 3.6.1.-). Catalysed by ADP-ribose diphosphatase: PDUR_17925.
  Butanal <=> Butanoyl-CoA. Butanal + CoA + NAD+ <=> Butanoyl-CoA + NADH + H+ (R01172, EC 1.2.1.10). Catalysed by acetaldehyde dehydrogenase / alcohol dehydrogenase: PDUR_18575.
  O-Acetyl-L-homoserine <=> L-Homocysteine. O-Acetyl-L-homoserine + Hydrogen sulfide <=> L-Homocysteine + Acetate (R01287, EC 2.5.1.49). Catalysed by O-acetylhomoserine (thiol)-lyase: PDUR_16000, PDUR_23420.
  2-Oxosuccinamate <=> Oxaloacetate. 2-Oxosuccinamate + H2O <=> Oxaloacetate + Ammonia (R00348, EC 3.5.1.3). Catalysed by omega-amidase: PDUR_02805.
  Acyl-[acyl-carrier protein] <=> trans-2,3-Dehydroacyl-[acyl-carrier protein]. Acyl-[acyl-carrier protein] + NADP+ <=> trans-2,3-Dehydroacyl-[acyl-carrier protein] + NADPH + H+ (R01404, EC 1.3.1.10). Catalysed by enoyl-[acyl-carrier protein] reductase I: PDUR_03315.
  Cob(I)alamin <=> Cobamide coenzyme. ATP + Cob(I)alamin <=> Triphosphate + Cobamide coenzyme (R01492, EC 2.5.1.17). Catalysed by cob(I)alamin adenosyltransferase: PDUR_09315; cob(I)alamin adenosyltransferase: PDUR_10155.
  Deoxycytidine <=> dCMP. dCMP + H2O <=> Deoxycytidine + Orthophosphate (R01664, EC 3.1.3.5). Catalysed by 2',3'-cyclic-nucleotide 2'-phosphodiesterase / 3'-nucleotidase / 5'-nucleotidase: PDUR_08735.
  Deoxycytidine <=> dCMP. ATP + Deoxycytidine <=> ADP + dCMP (R01666, EC 2.7.1.74). Catalysed by deoxyadenosine/deoxycytidine kinase: PDUR_10585.
  Pyridoxal <=> Pyridoxamine. Pyridoxamine + H2O + Oxygen <=> Pyridoxal + Ammonia + Hydrogen peroxide (R01710, EC 1.4.3.5). Catalysed by pyridoxamine 5'-phosphate oxidase: PDUR_10235.
  Pyridoxal <=> Pyridoxine. Pyridoxine + Oxygen <=> Pyridoxal + Hydrogen peroxide (R01711, EC 1.4.3.5). Catalysed by pyridoxamine 5'-phosphate oxidase: PDUR_10235.
  (R)-S-Lactoylglutathione <=> (R)-Lactate. (R)-S-Lactoylglutathione + H2O <=> Glutathione + (R)-Lactate (R01736, EC 3.1.2.6). Catalysed by hydroxyacylglutathione hydrolase: PDUR_23230.
  O-Acetyl-L-homoserine <=> L-Homoserine. Acetyl-CoA + L-Homoserine <=> CoA + O-Acetyl-L-homoserine (R01776, EC 2.3.1.31). Catalysed by homoserine O-succinyltransferase/O-acetyltransferase: PDUR_09360.
  O-Acetyl-L-homoserine <=> L-Homocysteine. O-Acetyl-L-homoserine + Thiosulfate + Thioredoxin + H+ <=> L-Homocysteine + Sulfite + Thioredoxin disulfide + Acetate (R02026). Catalysed by cystathionine gamma-synthase: PDUR_09365; O-acetylhomoserine (thiol)-lyase: PDUR_16000, PDUR_23420.
  Imidazole-4-acetaldehyde <=> Imidazole-4-acetate. Imidazole-4-acetaldehyde + NAD+ + H2O <=> Imidazole-4-acetate + NADH + H+ (R04065, EC 1.2.1.3). Catalysed by aldehyde dehydrogenase (NAD+): PDUR_01820, PDUR_22930.
  D-Mannitol 1-phosphate <=> D-Fructose 6-phosphate. D-Mannitol 1-phosphate + NAD+ <=> D-Fructose 6-phosphate + NADH + H+ (R00758, EC 1.1.1.17). Catalysed by mannitol-1-phosphate 5-dehydrogenase: PDUR_18850.
  (S)-Lactaldehyde <=> Methylglyoxal. (S)-Lactaldehyde + NADP+ <=> Methylglyoxal + NADPH + H+ (R02260, EC 1.1.1.283). Catalysed by methylglyoxal/glyoxal reductase: PDUR_01135, PDUR_10930, PDUR_11380, PDUR_15360, PDUR_21075.
  (S)-Lactaldehyde <=> Methylglyoxal. (S)-Lactaldehyde + NAD+ <=> Methylglyoxal + NADH + H+ (R10715, EC 1.1.1.6). Catalysed by glycerol dehydrogenase: PDUR_22690, gldA.
  Nicotinamide-beta-riboside <=> Nicotinamide. Nicotinamide-beta-riboside + Orthophosphate <=> Nicotinamide + alpha-D-Ribose 1-phosphate (R02294, EC 2.4.2.1). Catalysed by purine-nucleoside phosphorylase: PDUR_17885, PDUR_17890.
  Nicotinamide-beta-riboside <=> Nicotinamide D-ribonucleotide. Nicotinamide D-ribonucleotide + H2O <=> Nicotinamide-beta-riboside + Orthophosphate (R02323, EC 3.1.3.5). Catalysed by 2',3'-cyclic-nucleotide 2'-phosphodiesterase / 3'-nucleotidase / 5'-nucleotidase: PDUR_08735.
  Nicotinamide D-ribonucleotide <=> NAD+. NAD+ + H2O <=> AMP + Nicotinamide D-ribonucleotide (R00103, EC 3.6.1.22). Catalysed by NAD+ diphosphatase: PDUR_26920.
  Nicotinamide D-ribonucleotide <=> NAD+. ATP + Nicotinamide D-ribonucleotide <=> Diphosphate + NAD+ (R00137, EC 2.7.7.1, 2.7.7.18). Catalysed by nicotinate-nucleotide adenylyltransferase: nadD; HTH-type transcriptional regulator, transcriptional repressor of NAD biosynthesis genes: PDUR_27370.
  Nicotinamide-beta-riboside <=> Nicotinamide D-ribonucleotide. ATP + Nicotinamide-beta-riboside <=> ADP + Nicotinamide D-ribonucleotide (R02324, EC 2.7.1.22). Catalysed by HTH-type transcriptional regulator, transcriptional repressor of NAD biosynthesis genes: PDUR_27370.
  L-Rhamnonate <=> 2-Dehydro-3-deoxy-L-rhamnonate. L-Rhamnonate <=> 2-Dehydro-3-deoxy-L-rhamnonate + H2O (R03774, EC 4.2.1.90). Catalysed by L-rhamnonate dehydratase: PDUR_22850.
  Deoxycytidine <=> Deoxyuridine. Deoxycytidine + H2O <=> Deoxyuridine + Ammonia (R02485, EC 3.5.4.5). Catalysed by cytidine deaminase: PDUR_20090.
  Deoxyuridine <=> dUMP. ATP + Deoxyuridine <=> ADP + dUMP (R02099, EC 2.7.1.21). Catalysed by thymidine kinase: PDUR_18000.
  Deoxyuridine <=> dUMP. dUMP + H2O <=> Deoxyuridine + Orthophosphate (R02102, EC 3.1.3.5). Catalysed by 2',3'-cyclic-nucleotide 2'-phosphodiesterase / 3'-nucleotidase / 5'-nucleotidase: PDUR_08735.
  Deoxyuridine <=> Uracil. Deoxyuridine + Orthophosphate <=> Uracil + 2-Deoxy-D-ribose 1-phosphate (R02484, EC 2.4.2.2, 2.4.2.1). Catalysed by pyrimidine-nucleoside phosphorylase: deoA; purine-nucleoside phosphorylase: PDUR_17885, PDUR_17890.
  (R)-S-Lactoylglutathione <=> Methylglyoxal. (R)-S-Lactoylglutathione <=> Glutathione + Methylglyoxal (R02530, EC 4.4.1.5). Catalysed by lactoylglutathione lyase: PDUR_27595.
  Mannitol <=> D-Mannitol 1-phosphate. Protein N(pi)-phospho-L-histidine + Mannitol <=> Protein histidine + D-Mannitol 1-phosphate (R02704, EC 2.7.1.197). Catalysed by mannitol PTS system EIIA component: PDUR_08555; mannitol PTS system EIICBA or EIICB component: PDUR_08545.
  beta-D-Fructose 6-phosphate <=> alpha-D-Glucose 6-phosphate. alpha-D-Glucose 6-phosphate <=> beta-D-Fructose 6-phosphate (R02740, EC 5.3.1.9). Catalysed by glucose-6-phosphate isomerase: PDUR_07350.
  2-Deoxy-D-ribose 1-phosphate <=> 2-Deoxy-D-ribose 5-phosphate (R02749, EC 5.4.2.7). Catalysed by phosphopentomutase: PDUR_17895.
  2-Deoxy-D-ribose 5-phosphate <=> D-Glyceraldehyde 3-phosphate. 2-Deoxy-D-ribose 5-phosphate <=> D-Glyceraldehyde 3-phosphate + Acetaldehyde (R01066, EC 4.1.2.4). Catalysed by deoxyribose-phosphate aldolase: PDUR_23425.
  3-Oxoacyl-[acyl-carrier protein] <=> (3R)-3-Hydroxyacyl-[acyl-carrier protein]. (3R)-3-Hydroxyacyl-[acyl-carrier protein] + NADP+ <=> 3-Oxoacyl-[acyl-carrier protein] + NADPH + H+ (R02767, EC 1.1.1.100). Catalysed by 3-oxoacyl-[acyl-carrier protein] reductase: PDUR_08185, PDUR_08325, PDUR_10340, PDUR_13560, PDUR_14095, PDUR_16215, PDUR_20445, PDUR_22915, PDUR_23775, PDUR_26355, PDUR_27320.
  (3R)-3-Hydroxyacyl-[acyl-carrier protein] <=> trans-2,3-Dehydroacyl-[acyl-carrier protein]. (3R)-3-Hydroxyacyl-[acyl-carrier protein] <=> trans-2,3-Dehydroacyl-[acyl-carrier protein] + H2O (R10208, EC 4.2.1.59). Catalysed by 3-hydroxyacyl-[acyl-carrier-protein] dehydratase: PDUR_14275, PDUR_25375.
  UDP-N-acetylmuramoyl-L-alanine <=> UDP-N-acetylmuramoyl-L-alanyl-D-glutamate. ATP + UDP-N-acetylmuramoyl-L-alanine + D-Glutamate <=> ADP + Orthophosphate + UDP-N-acetylmuramoyl-L-alanyl-D-glutamate (R02783, EC 6.3.2.9). Catalysed by UDP-N-acetylmuramoylalanine--D-glutamate ligase: murD (PDUR_19825).
  UDP-N-acetylmuramoyl-L-alanyl-gamma-D-glutamyl-L-lysine <=> UDPMurNAc(oyl-L-Ala-D-gamma-Glu-L-Lys-D-Ala-D-Ala). ATP + UDP-N-acetylmuramoyl-L-alanyl-gamma-D-glutamyl-L-lysine + D-Alanyl-D-alanine <=> ADP + Orthophosphate + UDPMurNAc(oyl-L-Ala-D-gamma-Glu-L-Lys-D-Ala-D-Ala) (R04573, EC 6.3.2.10). Catalysed by UDP-N-acetylmuramoyl-tripeptide--D-alanyl-D-alanine ligase: PDUR_19835.
  UDPMurNAc(oyl-L-Ala-D-gamma-Glu-L-Lys-D-Ala-D-Ala) <=> MurAc(oyl-L-Ala-D-gamma-Glu-L-Lys-D-Ala-D-Ala)-diphospho-undecaprenol. UDPMurNAc(oyl-L-Ala-D-gamma-Glu-L-Lys-D-Ala-D-Ala) + di-trans,poly-cis-Undecaprenyl phosphate <=> UMP + MurAc(oyl-L-Ala-D-gamma-Glu-L-Lys-D-Ala-D-Ala)-diphospho-undecaprenol (R05629, EC 2.7.8.13). Catalysed by phospho-N-acetylmuramoyl-pentapeptide-transferase: PDUR_19830.
  MurAc(oyl-L-Ala-D-gamma-Glu-L-Lys-D-Ala-D-Ala)-diphospho-undecaprenol <=> Undecaprenyl-diphospho-N-acetylmuramoyl-(N-acetylglucosamine)-L-alanyl-gamma-D-glutamyl-L-lysyl-D-alanyl-D-alanine. MurAc(oyl-L-Ala-D-gamma-Glu-L-Lys-D-Ala-D-Ala)-diphospho-undecaprenol + UDP-N-acetyl-alpha-D-glucosamine <=> Undecaprenyl-diphospho-N-acetylmuramoyl-(N-acetylglucosamine)-L-alanyl-gamma-D-glutamyl-L-lysyl-D-alanyl-D-alanine + UDP (R05662, EC 2.4.1.227). Catalysed by UDP-N-acetylglucosamine--N-acetylmuramyl-(pentapeptide) pyrophosphoryl-undecaprenol N-acetylglucosamine transferase: PDUR_19815.
  XTP <=> Xanthosine 5'-phosphate. XTP + H2O <=> Xanthosine 5'-phosphate + Diphosphate (R02720, EC 3.6.1.66). Catalysed by XTP/dITP diphosphohydrolase: PDUR_21095.
  Pantetheine <=> Pantetheine 4'-phosphate. ATP + Pantetheine <=> ADP + Pantetheine 4'-phosphate (R02971, EC 2.7.1.33). Catalysed by type III pantothenate kinase: PDUR_00315.
  3-Mercaptolactate <=> Mercaptopyruvate. 3-Mercaptolactate + NAD+ <=> Mercaptopyruvate + NADH + H+ (R03104, EC 1.1.1.27). Catalysed by L-lactate dehydrogenase: ldh, PDUR_15255.
  UDP-N-acetylmuramoyl-L-alanine <=> UDP-N-acetylmuramate. ATP + UDP-N-acetylmuramate + L-Alanine <=> ADP + Orthophosphate + UDP-N-acetylmuramoyl-L-alanine (R03193, EC 6.3.2.8). Catalysed by UDP-N-acetylmuramate--alanine ligase: murC (PDUR_20865).
  O-Acetyl-L-homoserine <=> L-Cystathionine. O-Acetyl-L-homoserine + L-Cysteine <=> L-Cystathionine + Acetate (R03217, EC 2.5.1.48). Catalysed by cystathionine gamma-synthase: PDUR_09365.
  4-Trimethylammoniobutanal <=> 4-Trimethylammoniobutanoate. 4-Trimethylammoniobutanal + NAD+ + H2O <=> 4-Trimethylammoniobutanoate + NADH + H+ (R03283, EC 1.2.1.3). Catalysed by aldehyde dehydrogenase (NAD+): PDUR_01820, PDUR_22930.
  2-Carboxy-2,5-dihydro-5-oxofuran-2-acetate <=> 2-Oxo-2,3-dihydrofuran-5-acetate. 2-Carboxy-2,5-dihydro-5-oxofuran-2-acetate <=> 2-Oxo-2,3-dihydrofuran-5-acetate + CO2 (R03470, EC 4.1.1.44). Catalysed by 4-carboxymuconolactone decarboxylase: PDUR_02625, PDUR_10735, PDUR_19720.
  2',3'-Cyclic AMP <=> 3'-AMP. 2',3'-Cyclic AMP + H2O <=> 3'-AMP (R03537, EC 3.1.4.16). Catalysed by 2',3'-cyclic-nucleotide 2'-phosphodiesterase / 3'-nucleotidase / 5'-nucleotidase: PDUR_08735; 2',3'-cyclic-nucleotide 2'-phosphodiesterase: PDUR_16155.
  3'-AMP <=> Adenosine. 3'-AMP + H2O <=> Adenosine + Orthophosphate (R01562, EC 3.1.3.6). Catalysed by 2',3'-cyclic-nucleotide 2'-phosphodiesterase / 3'-nucleotidase / 5'-nucleotidase: PDUR_08735.
  2',3'-Cyclic UMP <=> 3'-UMP. 2',3'-Cyclic UMP + H2O <=> 3'-UMP (R03538, EC 3.1.4.16). Catalysed by 2',3'-cyclic-nucleotide 2'-phosphodiesterase / 3'-nucleotidase / 5'-nucleotidase: PDUR_08735; 2',3'-cyclic-nucleotide 2'-phosphodiesterase: PDUR_16155.
  3'-UMP <=> Uridine. 3'-UMP + H2O <=> Uridine + Orthophosphate (R01877, EC 3.1.3.6). Catalysed by 2',3'-cyclic-nucleotide 2'-phosphodiesterase / 3'-nucleotidase / 5'-nucleotidase: PDUR_08735.
  Carbamate <=> Carbamoyl phosphate. ATP + Carbamate <=> ADP + Carbamoyl phosphate (R01395, EC 6.3.5.5). Catalysed by carbamoyl-phosphate synthase large subunit: PDUR_19670.
  D-Allose 6-phosphate <=> D-Allulose 6-phosphate (R09030, EC 5.3.1.6). Catalysed by ribose 5-phosphate isomerase B: PDUR_06935.
  L-Selenocysteine <=> L-Alanine + Hydrogen selenide. L-Selenocysteine + Reduced acceptor <=> Hydrogen selenide + L-Alanine + Acceptor (R03599, EC 4.4.1.16). Catalysed by cysteine desulfurase / selenocysteine lyase: PDUR_09600.
  Glutaminyl-tRNA <=> L-Glutamine. ATP + L-Glutamine + tRNA(Gln) <=> AMP + Diphosphate + Glutaminyl-tRNA (R03652, EC 6.1.1.18). Catalysed by glutaminyl-tRNA synthetase: PDUR_06875, PDUR_25610.
  Aminoacetone <=> Methylglyoxal. Aminoacetone + H2O + Oxygen <=> Methylglyoxal + Ammonia + Hydrogen peroxide (R02529, EC 1.4.3.21). Catalysed by primary-amine oxidase: tynA.
  Phylloquinone <=> Phylloquinol. Phylloquinone + NADH + H+ <=> Phylloquinol + NAD+ (R03816, EC 1.6.5.2). Catalysed by NAD(P)H dehydrogenase (quinone): PDUR_08115, PDUR_26900, PDUR_27435.
  Glutaminyl-tRNA <=> L-Glutamyl-tRNA(Gln). Glutaminyl-tRNA + L-Glutamate + Orthophosphate + ADP <=> L-Glutamyl-tRNA(Gln) + L-Glutamine + ATP + H2O (R03905, EC 6.3.5.7). Catalysed by aspartyl-tRNA(Asn)/glutamyl-tRNA(Gln) amidotransferase subunit A: gatA (PDUR_23180); aspartyl-tRNA(Asn)/glutamyl-tRNA(Gln) amidotransferase subunit B: PDUR_23175; aspartyl-tRNA(Asn)/glutamyl-tRNA(Gln) amidotransferase subunit C: PDUR_23185.
  L-Glutamyl-tRNA(Gln) <=> L-Glutamate. ATP + L-Glutamate + tRNA(Gln) <=> AMP + Diphosphate + L-Glutamyl-tRNA(Gln) (R03651, EC 6.1.1.24). Catalysed by nondiscriminating glutamyl-tRNA synthetase: PDUR_24565.
  2',3'-Cyclic CMP <=> 3'-CMP. 2',3'-Cyclic CMP + H2O <=> 3'-CMP (R03929, EC 3.1.4.16). Catalysed by 2',3'-cyclic-nucleotide 2'-phosphodiesterase / 3'-nucleotidase / 5'-nucleotidase: PDUR_08735; 2',3'-cyclic-nucleotide 2'-phosphodiesterase: PDUR_16155.
  3'-CMP <=> Cytidine. 3'-CMP + H2O <=> Cytidine + Orthophosphate (R02370, EC 3.1.3.6). Catalysed by 2',3'-cyclic-nucleotide 2'-phosphodiesterase / 3'-nucleotidase / 5'-nucleotidase: PDUR_08735.
  alpha-D-Galactosyl-(1->4)-beta-D-galactosyl-(1->4)-beta-D-glucosyl-(1<->1)-ceramide <=> Lactosylceramide. alpha-D-Galactosyl-(1->4)-beta-D-galactosyl-(1->4)-beta-D-glucosyl-(1<->1)-ceramide + H2O <=> D-Galactose + Lactosylceramide (R03618, EC 3.2.1.22). Catalysed by alpha-galactosidase: PDUR_13880; alpha-galactosidase: PDUR_04380.
  5-Hydroxyindoleacetaldehyde <=> 5-Hydroxyindoleacetate. 5-Hydroxyindoleacetaldehyde + NAD+ + H2O <=> 5-Hydroxyindoleacetate + H+ + NADH (R04903, EC 1.2.1.3). Catalysed by aldehyde dehydrogenase (NAD+): PDUR_01820, PDUR_22930.
  L-Selenocysteine <=> L-Selenocystathionine. O-Phosphorylhomoserine + L-Selenocysteine <=> L-Selenocystathionine + Orthophosphate (R04944, EC 2.5.1.48). Catalysed by cystathionine gamma-synthase: PDUR_09365.
  L-Selenocystathionine <=> Selenohomocysteine. L-Selenocystathionine + H2O <=> Selenohomocysteine + Ammonia + Pyruvate (R04941, EC 4.4.1.13). Catalysed by cysteine-S-conjugate beta-lyase: PDUR_10990, PDUR_11405.
  Selenohomocysteine <=> L-Selenomethionine. Selenohomocysteine + 5-Methyltetrahydropteroyltri-L-glutamate <=> L-Selenomethionine + Tetrahydropteroyltri-L-glutamate (R09365, EC 2.1.1.13, 2.1.1.14). Catalysed by 5-methyltetrahydrofolate--homocysteine methyltransferase: PDUR_15705; 5-methyltetrahydropteroyltriglutamate--homocysteine methyltransferase: PDUR_18655; methionine synthase / methylenetetrahydrofolate reductase (NADH): PDUR_12715.
  L-Selenomethionine <=> Methaneselenol. L-Selenomethionine + H2O <=> Methaneselenol + Ammonia + 2-Oxobutanoate (R04770, EC 4.4.1.11). Catalysed by methionine-gamma-lyase: PDUR_06370, PDUR_27030.
  L-Selenomethionine <=> Selenomethionyl-tRNA(Met). ATP + L-Selenomethionine + tRNA(Met) <=> AMP + Diphosphate + Selenomethionyl-tRNA(Met) (R04773, EC 6.1.1.10). Catalysed by methionyl-tRNA synthetase: PDUR_18540.
  L-Selenocysteine <=> L-Selenocystathionine. O-Succinyl-L-homoserine + L-Selenocysteine <=> L-Selenocystathionine + Succinate (R04946, EC 2.5.1.48). Catalysed by cystathionine gamma-synthase: PDUR_09365.
  2',3'-Cyclic GMP <=> Guanosine 3'-phosphate. 2',3'-Cyclic GMP + H2O <=> Guanosine 3'-phosphate (R05135, EC 3.1.4.16). Catalysed by 2',3'-cyclic-nucleotide 2'-phosphodiesterase / 3'-nucleotidase / 5'-nucleotidase: PDUR_08735; 2',3'-cyclic-nucleotide 2'-phosphodiesterase: PDUR_16155.
  Guanosine 3'-phosphate <=> Guanosine. Guanosine 3'-phosphate + H2O <=> Guanosine + Orthophosphate (R02148, EC 3.1.3.6). Catalysed by 2',3'-cyclic-nucleotide 2'-phosphodiesterase / 3'-nucleotidase / 5'-nucleotidase: PDUR_08735.
  trans-3-Chloroacrylic acid <=> trans-3-Chloroallyl aldehyde. trans-3-Chloroallyl aldehyde + H2O <=> trans-3-Chloroacrylic acid + 2 H+ (R05237, EC 1.2.1.3). Catalysed by aldehyde dehydrogenase (NAD+): PDUR_01820, PDUR_22930.
  trans-3-Chloroallyl aldehyde <=> trans-3-Chloro-2-propene-1-ol. trans-3-Chloro-2-propene-1-ol + NAD+ <=> trans-3-Chloroallyl aldehyde + NADH + H+ (R05233, EC 1.1.1.1). Catalysed by acetaldehyde dehydrogenase / alcohol dehydrogenase: PDUR_18575; alcohol dehydrogenase: PDUR_13275.
  trans-3-Chloro-2-propene-1-ol <=> trans-1,3-Dichloropropene. trans-1,3-Dichloropropene + H2O <=> trans-3-Chloro-2-propene-1-ol + Hydrochloric acid (R05367, EC 3.8.1.5). Catalysed by haloalkane dehalogenase: PDUR_22025.
  cis-3-Chloroacrylic acid <=> cis-3-Chloroallyl aldehyde. cis-3-Chloroallyl aldehyde + H2O <=> cis-3-Chloroacrylic acid + 2 H+ (R05238, EC 1.2.1.3). Catalysed by aldehyde dehydrogenase (NAD+): PDUR_01820, PDUR_22930.
  cis-3-Chloroallyl aldehyde <=> cis-3-Chloro-2-propene-1-ol. cis-3-Chloro-2-propene-1-ol + NAD+ <=> cis-3-Chloroallyl aldehyde + NADH + H+ (R05234, EC 1.1.1.1). Catalysed by acetaldehyde dehydrogenase / alcohol dehydrogenase: PDUR_18575; alcohol dehydrogenase: PDUR_13275.
  cis-3-Chloro-2-propene-1-ol <=> cis-1,3-Dichloropropene. cis-1,3-Dichloropropene + H2O <=> cis-3-Chloro-2-propene-1-ol + Hydrochloric acid (R05368, EC 3.8.1.5). Catalysed by haloalkane dehalogenase: PDUR_22025.
  Chloroacetic acid <=> Chloroacetaldehyde. Chloroacetaldehyde + NAD+ + H2O <=> Chloroacetic acid + NADH + H+ (R05286, EC 1.2.1.3). Catalysed by aldehyde dehydrogenase (NAD+): PDUR_01820, PDUR_22930.
  2-Chloroethanol <=> 1,2-Dichloroethane. 1,2-Dichloroethane + H2O <=> 2-Chloroethanol + Hydrochloric acid (R05284, EC 3.8.1.5). Catalysed by haloalkane dehalogenase: PDUR_22025.
  Chloroacetic acid <=> Glycolate. Chloroacetic acid + H2O <=> Glycolate + Hydrochloric acid (R05287, EC 3.8.1.2). Catalysed by 2-haloacid dehalogenase: PDUR_05915.
  (R)-Lipoate <=> Lipoyl-AMP. ATP + (R)-Lipoate <=> Diphosphate + Lipoyl-AMP (R07770, EC 6.3.1.20). Catalysed by lipoate---protein ligase: PDUR_07525.
  scyllo-Inositol <=> 2,4,6/3,5-Pentahydroxycyclohexanone. scyllo-Inositol + NADP+ <=> 2,4,6/3,5-Pentahydroxycyclohexanone + NADPH + H+ (R09954, EC 1.1.1.-). Catalysed by scyllo-inositol 2-dehydrogenase (NADP+): PDUR_05655.
  Linamarin <=> Acetone cyanohydrin. Linamarin + H2O <=> Acetone cyanohydrin + beta-D-Glucose (R10040, EC 3.2.1.21). Catalysed by beta-glucosidase: PDUR_11730; beta-glucosidase: PDUR_09100.
  Maltose 6'-phosphate <=> Maltose. Maltose 6'-phosphate + H2O <=> Maltose + Orthophosphate (R10486, EC 3.1.3.90). Catalysed by maltose 6'-phosphate phosphatase: PDUR_13895.
  Propane-1,2-diol <=> Hydroxyacetone. Propane-1,2-diol + NAD+ <=> Hydroxyacetone + NADH + H+ (R10717, EC 1.1.1.6). Catalysed by glycerol dehydrogenase: PDUR_22690, gldA.
  (S)-2-Aminobutanoate <=> 2-Oxobutanoate. (S)-2-Aminobutanoate + 2-Oxoglutarate <=> 2-Oxobutanoate + L-Glutamate (R10991, EC 2.6.1.42). Catalysed by branched-chain amino acid aminotransferase: PDUR_20740.
  (S)-2-Aminobutanoate <=> 2-Oxobutanoate. L-Alanine + 2-Oxobutanoate <=> Pyruvate + (S)-2-Aminobutanoate (R10992, EC 2.6.1.44). Catalysed by alanine-glyoxylate transaminase / (R)-3-amino-2-methylpropionate-pyruvate transaminase: PDUR_02235.
  (R)-Lipoate <=> Enzyme N6-(lipoyl)lysine. ATP + (R)-Lipoate + [Lipoyl-carrier protein]-L-lysine <=> Protein N6-(lipoyl)lysine + AMP + Diphosphate (R11143, EC 6.3.1.20). Catalysed by lipoate---protein ligase: PDUR_07525.
  Dextran <=> Isomaltose (R11309, EC 3.2.1.11). Catalysed by dextranase: PDUR_02850, PDUR_06620, PDUR_12335.
  Isomaltose <=> D-Glucose. Isomaltose + H2O <=> alpha-D-Glucose + D-Glucose (R01718, EC 3.2.1.10). Catalysed by oligo-1,6-glucosidase: PDUR_02600, PDUR_06615, PDUR_10320, PDUR_24630.
  Oxamate <=> Oxalate. Oxamate + H2O <=> Oxalate + Ammonia (R11617, EC 3.5.1.126). Catalysed by oxamate amidohydrolase: PDUR_07895.
  Acyl-[acyl-carrier protein] <=> Acyl phosphate. Acyl-[acyl-carrier protein] + Orthophosphate <=> Acyl phosphate + Acyl-carrier protein (R12240, EC 2.3.1.274). Catalysed by phosphate acyltransferase: PDUR_13545.
  (R)-Lipoate <=> Lipoylprotein. ATP + (R)-Lipoate + Glycine cleavage system H <=> Lipoylprotein + AMP + Diphosphate (R12433, EC 6.3.1.20). Catalysed by lipoate---protein ligase: PDUR_07525.
  Dihydrolipoate <=> Dihydrolipoyl-AMP. ATP + Dihydrolipoate <=> Dihydrolipoyl-AMP + Diphosphate (R12434). Catalysed by lipoate---protein ligase: PDUR_07525.
  Daidzin <=> Daidzein. Daidzin + H2O <=> Daidzein + beta-D-Glucose (R13051, EC 3.2.1.21). Catalysed by beta-glucosidase: PDUR_11730; beta-glucosidase: PDUR_09100.
  D-Cysteate <=> Pyruvate. D-Cysteate + H2O <=> Pyruvate + HSO3- + Ammonia (R13759). Catalysed by L-cysteate sulfo-lyase: PDUR_14060.
  Acyl-[acyl-carrier protein] + Malonyl-[acyl-carrier protein] <=> 3-Oxoacyl-[acyl-carrier protein] + CO2 + Acyl-carrier protein (R02768, EC 2.3.1.179). Catalysed by 3-oxoacyl-[acyl-carrier-protein] synthase II: PDUR_13570, PDUR_21505.
  1,3,4,6-Tetrachloro-1,4-cyclohexadiene + H2O <=> 2,4,5-Trichloro-2,5-cyclohexadiene-1-ol + Hydrochloric acid (R05369, EC 3.8.1.5). Catalysed by haloalkane dehalogenase: PDUR_22025.
  2,4,5-Trichloro-2,5-cyclohexadiene-1-ol + H2O <=> 2,5-Dichloro-2,5-cyclohexadiene-1,4-diol + Hydrochloric acid (R05370, EC 3.8.1.5). Catalysed by haloalkane dehalogenase: PDUR_22025.

[Other genes on the map]
  PDUR_25440: ATP F0F1 synthase subunit alpha [K02111; EC 7.1.2.2, 7.2.2.1]
  PDUR_25430: ATP F0F1 synthase subunit beta [K02112; EC 7.1.2.2, 7.2.2.1]
  PDUR_25445: ATP synthase F0F1 subunit delta [K02113]
  PDUR_25425: ATP synthase F1 subunit epsilon [K02114]
  PDUR_25435: ATP F0F1 synthase subunit gamma [K02115]
  PDUR_02385: quinol oxidase subunit 1 [K02274; EC 7.1.1.9]
  PDUR_21320: glucosamine-6-phosphate deaminase [K02564; EC 3.5.99.6]
  PDUR_02285: 6-phosphogluconate dehydrogenase [K03885; EC 1.6.5.9]
  PDUR_22000: NADH dehydrogenase [K03885; EC 1.6.5.9]
  PDUR_17365: 2Fe-2S ferredoxin [K03886; EC 7.1.1.8]
  PDUR_17360: cytochrome b6 [K03887; EC 7.1.1.8]
  PDUR_00405: peptidase M15 [K07258; EC 3.4.16.4]
  PDUR_17705: peptidase M15 [K07258; EC 3.4.16.4]
  PDUR_17870: D-alanyl-D-alanine carboxypeptidase [K07258; EC 3.4.16.4]
  PDUR_25665: peptidase M15 [K07260; EC 3.4.17.14]
  PDUR_07455: aspartate aminotransferase [K08969; EC 2.6.1.117]
  PDUR_24690: hypothetical protein [K12555; EC 2.4.99.28, 3.4.16.4]
  PDUR_00560: carboxypeptidase [K21464; EC 2.4.99.28, 3.4.16.4]
  PDUR_22330: cell division protein FtsI [K21465]

[Modules complete in this genome]
  Lysine biosynthesis, DAP aminotransferase pathway, aspartate => lysine (M00527)
  Valine/isoleucine biosynthesis, pyruvate => valine / 2-oxobutanoate => isoleucine (M00019)
  Serine biosynthesis, glycerate-3P => serine (M00020)
  Cysteine biosynthesis, serine => cysteine (M00021)
  Shikimate pathway, phosphoenolpyruvate + erythrose-4P => chorismate (M00022)
  Tetrahydrofolate biosynthesis, GTP => THF (M00126)
  C10-C20 isoprenoid biosynthesis, bacteria (M00364)
  Histidine biosynthesis, PRPP => histidine (M00026)
  Ornithine biosynthesis, glutamate => ornithine (M00028)
  Pyrimidine degradation, uracil => beta-alanine, thymine => 3-aminoisobutanoate (M00046)
  De novo purine biosynthesis, PRPP + glutamine => IMP (M00048)
  Adenine ribonucleotide biosynthesis, IMP => ADP,ATP (M00049)
  Guanine ribonucleotide biosynthesis, IMP => GDP,GTP (M00050)
  Pyrimidine ribonucleotide biosynthesis, UMP => UDP/UTP,CDP/CTP (M00052)
  Deoxyribonucleotide biosynthesis, ADP/GDP/CDP/UDP => dATP/dGTP/dCTP/dUTP (M00053)
  C1-unit interconversion, prokaryotes (M00140)
  Formaldehyde assimilation, ribulose monophosphate pathway (M00345)
  Citrate cycle, first carbon oxidation, oxaloacetate => 2-oxoglutarate (M00010)
  Citrate cycle, second carbon oxidation, 2-oxoglutarate => oxaloacetate (M00011)
  Glycolysis, core module involving three-carbon compounds (M00002)
  Pentose phosphate pathway (Pentose phosphate cycle) (M00004)
  PRPP biosynthesis, ribose-5P => PRPP (M00005)
  Pentose phosphate pathway, oxidative phase, glucose-6P => ribulose-5P (M00006)
  Glycolysis (Embden-Meyerhof pathway), glucose => pyruvate (M00001)
  NAD biosynthesis, aspartate => quinolinate => NAD (M00115)
  Pantothenate biosynthesis, valine/L-aspartate => pantothenate (M00119)
  Pentose phosphate pathway, non-oxidative phase, fructose-6P => ribose-5P (M00007)
  Citrate cycle (TCA cycle, Krebs cycle) (M00009)
  Proline biosynthesis, glutamate => proline (M00015)
  Methionine biosynthesis, aspartate => homoserine => methionine (M00017)
  Threonine biosynthesis, aspartate => homoserine => threonine (M00018)
  Coenzyme A biosynthesis, pantothenate => CoA (M00120)
  C5 isoprenoid biosynthesis, non-mevalonate pathway (M00096)
  Cytochrome bc1 complex respiratory unit (M00151)
  Cytochrome c oxidase, prokaryotes (M00155)
  UDP-Glc biosynthesis, Glc => UDP-Glc (M00549)
  Glycine cleavage system (M00621)
  Galactose degradation, Leloir pathway, galactose => alpha-D-glucose-1P (M00632)
  Cytochrome aa3-600 menaquinol oxidase (M00416)
  UDP-Gal biosynthesis, Gal => UDP-Gal (M00554)
  Isoleucine biosynthesis, threonine => 2-oxobutanoate => isoleucine (M00570)
  F-type ATPase, prokaryotes and chloroplasts (M00157)
  Phosphate acetyltransferase-acetate kinase pathway, acetyl-CoA => acetate (M00579)
  Pentose phosphate pathway, archaea, fructose-6P => ribose-5P (M00580)
  Leucine biosynthesis, 2-oxoisovalerate => 2-oxoisocaproate (M00432)
  Fatty acid biosynthesis, initiation (M00082)
  Fatty acid biosynthesis, elongation (M00083)
  Pyruvate oxidation, pyruvate => acetyl-CoA (M00307)
  Phosphatidylcholine (PC) biosynthesis, PE => PC (M00091)
  Phosphatidylethanolamine (PE) biosynthesis, PA => PS => PE (M00093)
  Nitrogen fixation, nitrogen => ammonia (M00175)
  Arginine biosynthesis, ornithine => arginine (M00844)
  Heme biosynthesis, archaea, siroheme => heme (M00847)
  dTDP-L-Rha biosynthesis, Glc-1P => dTDP-L-Rha (M00793)
  Lipoic acid biosynthesis, plants and bacteria, octanoyl-ACP => dihydrolipoyl-E2/H (M00881)
  Molybdenum cofactor biosynthesis, GTP => molybdenum cofactor (M00880)
  Pyrimidine deoxyribonucleotide biosynthesis, UDP => dTTP (M00938)
  Heme biosynthesis, bacteria, glutamyl-tRNA => coproporphyrin III => heme (M00926)
  UDP-GlcNAc biosynthesis, prokaryotes, Fru-6P => UDP-GlcNAc (M00909)
  Pyridoxal phosphate biosynthesis, R5P + glyceraldehyde-3P + glutamine => pyridoxal-P (M00916)
  Thiamine salvage pathway, HMP/HET => TMP (M00899)
  UDP-MurNAc biosynthesis, Fru-6P => UDP-MurNAc (M00995)
  GDP-L-Fuc biosynthesis, GDP-Man => GDP-L-Fuc (M01016)
  PreQ1 biosynthesis, GTP => 7-Aminomethyl-7-deazaguanine (M00988)

[Related pathways]
  Glycolysis / Gluconeogenesis; Citrate cycle (TCA cycle); Pentose phosphate pathway; Pentose and glucuronate interconversions; Fructose and mannose metabolism; Galactose metabolism; Ascorbate and aldarate metabolism; Fatty acid biosynthesis; Fatty acid degradation; Mycolic acid biosynthesis; Ubiquinone and other terpenoid-quinone biosynthesis; Oxidative phosphorylation; Arginine biosynthesis; Purine metabolism; Pyrimidine metabolism; Alanine, aspartate and glutamate metabolism; Glycine, serine and threonine metabolism; Monobactam biosynthesis; Cysteine and methionine metabolism; Valine, leucine and isoleucine degradation; Valine, leucine and isoleucine biosynthesis; Lysine biosynthesis; Lysine degradation; Arginine and proline metabolism; Carbapenem biosynthesis; Histidine metabolism; Tyrosine metabolism; Phenylalanine metabolism; Chlorocyclohexane and chlorobenzene degradation; Benzoate degradation; Tryptophan metabolism; Phenylalanine, tyrosine and tryptophan biosynthesis; Novobiocin biosynthesis; beta-Alanine metabolism; Taurine and hypotaurine metabolism; Selenocompound metabolism; Cyanoamino acid metabolism; D-Amino acid metabolism; Glutathione metabolism; Starch and sucrose metabolism; Other types of O-glycan biosynthesis; Mannose type O-glycan biosynthesis; Amino sugar and nucleotide sugar metabolism; Streptomycin biosynthesis; Polyketide sugar unit biosynthesis; Acarbose and validamycin biosynthesis; O-Antigen nucleotide sugar biosynthesis; O-Antigen repeat unit biosynthesis; Exopolysaccharide biosynthesis; Peptidoglycan biosynthesis; Teichoic acid biosynthesis; Glycerolipid metabolism; Inositol phosphate metabolism; Glycerophospholipid metabolism; Sphingolipid metabolism; Pyruvate metabolism; Chloroalkane and chloroalkene degradation; Naphthalene degradation; Aminobenzoate degradation; Glyoxylate and dicarboxylate metabolism; Nitrotoluene degradation; Propanoate metabolism; Styrene degradation; Butanoate metabolism; C5-Branched dibasic acid metabolism; One carbon pool by folate; Methane metabolism; Carbon fixation by Calvin cycle; Other carbon fixation pathways; Thiamine metabolism; Riboflavin metabolism; Vitamin B6 metabolism; Nicotinate and nicotinamide metabolism; Pantothenate and CoA biosynthesis; Biotin metabolism; Lipoic acid metabolism; Folate biosynthesis; Porphyrin metabolism; Terpenoid backbone biosynthesis; Nitrogen metabolism; Sulfur metabolism; Degradation of flavonoids; Biosynthesis of various plant secondary metabolites
